KBase model GCF_000183135.1: Thiamine metabolism
Organism: Paludibacter propionicigenes WB4
4 reactions and 2 genes.
The model file names no subsystems; reactions are grouped by the subsystem or pathway that their identifiers have in BiGG, VMH, KEGG or MetaCyc, so a group may be only a fragment of its pathway.

reaction | equation | compartment | EC | gene rule | PMID
1-Deoxy-D-xylulose-5-phosphate pyruvate-lyase (carboxylating) | Pyruvate + H+ + Glyceraldehyde3-phosphate → CO2 + 1-deoxy-D-xylulose5-phosphate | cytosol | 2.2.1.7 | PALPR_RS00675 | -
ATP:4-amino-2-methyl-5-phosphomethylpyrimidine phosphotransferase | ATP + H+ + 4-Amino-5-phosphomethyl-2-methylpyrimidine → ADP + 4-Amino-2-methyl-5-diphosphomethylpyrimidine | cytosol | 2.7.4.7 | - | -
2-methyl-4-amino-5-hydroxymethylpyrimidine-diphosphate:4-methyl-5-(2-phosphoethyl)-thiazole 2-methyl-4-aminopyridine-5-methenyltransferase | 4-Methyl-5--2-phosphoethyl-thiazole + 4-Amino-2-methyl-5-diphosphomethylpyrimidine → PPi + Thiamine phosphate | cytosol | 2.5.1.3 | - | -
ATP:thiamin-phosphate phosphotransferase | ATP + H+ + Thiamine phosphate ⇌ ADP + TPP | cytosol | 2.7.4.16 | PALPR_RS11070 | -

Genes: PALPR_RS00675, PALPR_RS11070